Butanoate metabolism in Lentilactobacillus kisonensis F0435
Subsystem of Lactobacillus kisonensis F0435 (Tjmoutinho/Lactobacillus), a genome-scale metabolic model of Lentilactobacillus kisonensis F0435. It holds 3 reactions and 3 genes.
The model file names no subsystems; reactions are grouped by the subsystem or pathway that their identifiers have in BiGG, VMH, KEGG or MetaCyc, so a group may be only a fragment of its pathway.

1. (R,R)-Butane-2,3-diol:NAD+ oxidoreductase (rxn02112_c), EC 1.1.1.4
   NAD + BDOH <-> NADH + H+ + ACTN  (cytosol)
   Genes: 797516_._3_._peg_._1130

2. (R)-Acetoin racemase (rxn02115_c), EC 5.1.2.4
   ACTN <-> (S)-Acetoin  (cytosol)
   Genes: 797516_._3_._peg_._1482 or 797516_._3_._peg_._2330

3. Acetoin:NAD+ oxidoreductase (rxn01685_c), EC 1.1.1.-, 1.1.1.304, 1.1.1.5
   NAD + ACTN <-> NADH + H+ + DTYL  (cytosol)
   Genes: 797516_._3_._peg_._1130

Genes: 797516_._3_._peg_._1130, 797516_._3_._peg_._1482, 797516_._3_._peg_._2330